Purine synthesis in an organism or community that the file does not name
Subsystem of Pseudomonas_E_iridis_S13_bc10_testmultiplegenomes (TheMEMOLab/SalmonMicrobialGenomeAtlas_SMGA), a genome-scale metabolic model of an organism or community that the file does not name. It holds 14 reactions and 12 genes.

1. adenylsuccinate lyase (ADSL1r), EC 4.3.2.2
   N6-(1,2-Dicarboxyethyl)-AMP <-> AMP + Fumarate  (cytosol)
   Genes: Pseudomonas_E_iridis_S13_bc10__testmultiplegenomes.RAST.CDS.889 or Pseudomonas_E_iridis_S13_bc10__testmultiplegenomes.RAST.CDS.889

2. adenylosuccinate lyase (ADSL2r), EC 4.3.2.2
   (S)-2-[5-Amino-1-(5-phospho-D-ribosyl)imidazole-4-carboxamido]succinate <-> 5-Amino-1-(5-Phospho-D-ribosyl)imidazole-4-carboxamide + Fumarate  (cytosol)
   Genes: Pseudomonas_E_iridis_S13_bc10__testmultiplegenomes.RAST.CDS.889

3. Phosphoribosylaminoimidazolecarboxamide Formyltransferase (AICART), EC 2.1.2.3
   10-Formyltetrahydrofolate + 5-Amino-1-(5-Phospho-D-ribosyl)imidazole-4-carboxamide <-> 5-Formamido-1-(5-phospho-D-ribosyl)imidazole-4-carboxamide + 5,6,7,8-Tetrahydrofolate  (cytosol)
   Genes: Pseudomonas_E_iridis_S13_bc10__testmultiplegenomes.RAST.CDS.3833

4. IMP Cyclohydrolase (IMPC), EC 2.1.2.3, 3.5.4.10
   H2O + IMP <-> 5-Formamido-1-(5-phospho-D-ribosyl)imidazole-4-carboxamide  (cytosol)
   Genes: Pseudomonas_E_iridis_S13_bc10__testmultiplegenomes.RAST.CDS.3833

5. 1-(5-Phosphoribosyl)-5-amino-4-imidazolecarboxamide:pyrophosphate phosphoribosyltransferase (AICAMPRT)
   5-Amino-4-imidazolecarboxyamide + 5-Phospho-alpha-D-ribose 1-diphosphate -> 5-Amino-1-(5-Phospho-D-ribosyl)imidazole-4-carboxamide + H+ + Diphosphate  (cytosol)
   Genes: Pseudomonas_E_iridis_S13_bc10__testmultiplegenomes.RAST.CDS.2615

6. phosphoribosylaminoimidazole carboxylase (mutase rxn) (AIRC3), EC 5.4.99.18
   5-amino-1-(5-phospho-D-ribosyl)imidazole-4-carboxylate <-> 5-phosphoribosyl-5-carboxyaminoimidazole  (cytosol)
   Genes: Pseudomonas_E_iridis_S13_bc10__testmultiplegenomes.RAST.CDS.4619

7. Glutamine Phosphoribosyldiphosphate Amidotransferase (GLUPRT), EC 2.4.2.14
   L-glutamine + H2O + 5-Phospho-alpha-D-ribose 1-diphosphate -> L-glutamate + Diphosphate + 5-Phospho-beta-D-ribosylamine  (cytosol)
   Genes: Pseudomonas_E_iridis_S13_bc10__testmultiplegenomes.RAST.CDS.2516

8. phosphoribosylglycinamide synthetase (PRAGS)
   ATP + Glycine + 5-Phospho-beta-D-ribosylamine -> ADP + N1-(5-Phospho-D-ribosyl)glycinamide + H+ + phosphate  (cytosol)
   Genes: Pseudomonas_E_iridis_S13_bc10__testmultiplegenomes.RAST.CDS.3834

9. phosphoribosylglycinamide formyltransferase, irreversible (GARFTi)
   10-Formyltetrahydrofolate + N1-(5-Phospho-D-ribosyl)glycinamide -> N2-Formyl-N1-(5-phospho-D-ribosyl)glycinamide + H+ + 5,6,7,8-Tetrahydrofolate  (cytosol)
   Genes: Pseudomonas_E_iridis_S13_bc10__testmultiplegenomes.RAST.CDS.2816

10. Phosphoribosylformylglycinamidine Synthase (PRFGS), EC 6.3.5.3
   ATP + N2-Formyl-N1-(5-phospho-D-ribosyl)glycinamide + L-glutamine + H2O -> ADP + 2-(Formamido)-N1-(5-phospho-D-ribosyl)acetamidine + L-glutamate + H+ + phosphate  (cytosol)
   Genes: Pseudomonas_E_iridis_S13_bc10__testmultiplegenomes.RAST.CDS.3441 and Pseudomonas_E_iridis_S13_bc10__testmultiplegenomes.RAST.CDS.3441

11. phosphoribosylaminoimidazole synthase (PRAIS), EC 6.3.3.1
   ATP + 2-(Formamido)-N1-(5-phospho-D-ribosyl)acetamidine -> ADP + 5-amino-1-(5-phospho-D-ribosyl)imidazole + 2 H+ + phosphate  (cytosol)
   Genes: Pseudomonas_E_iridis_S13_bc10__testmultiplegenomes.RAST.CDS.2815

12. phosphoribosylaminoimidazole carboxylase (AIRC2), EC 6.3.4.18
   5-amino-1-(5-phospho-D-ribosyl)imidazole + ATP + Bicarbonate -> 5-phosphoribosyl-5-carboxyaminoimidazole + ADP + H+ + phosphate  (cytosol)
   Genes: Pseudomonas_E_iridis_S13_bc10__testmultiplegenomes.RAST.CDS.4620

13. GAR transformylase-T (GART), EC 2.1.2, 2.1.2.-
   ATP + Formate + N1-(5-Phospho-D-ribosyl)glycinamide -> ADP + N2-Formyl-N1-(5-phospho-D-ribosyl)glycinamide + H+ + phosphate  (cytosol)
   Genes: Pseudomonas_E_iridis_S13_bc10__testmultiplegenomes.RAST.CDS.3426

14. phosphoribosylaminoimidazolesuccinocarboxamide synthase (PRASCSi), EC 6.3.2.6
   5-amino-1-(5-phospho-D-ribosyl)imidazole-4-carboxylate + L-aspartate + ATP -> (S)-2-[5-Amino-1-(5-phospho-D-ribosyl)imidazole-4-carboxamido]succinate + ADP + H+ + phosphate  (cytosol)
   Genes: Pseudomonas_E_iridis_S13_bc10__testmultiplegenomes.RAST.CDS.3081

Genes: Pseudomonas_E_iridis_S13_bc10__testmultiplegenomes.RAST.CDS.889, Pseudomonas_E_iridis_S13_bc10__testmultiplegenomes.RAST.CDS.2615, Pseudomonas_E_iridis_S13_bc10__testmultiplegenomes.RAST.CDS.3833, Pseudomonas_E_iridis_S13_bc10__testmultiplegenomes.RAST.CDS.4620, Pseudomonas_E_iridis_S13_bc10__testmultiplegenomes.RAST.CDS.4619, Pseudomonas_E_iridis_S13_bc10__testmultiplegenomes.RAST.CDS.2816, Pseudomonas_E_iridis_S13_bc10__testmultiplegenomes.RAST.CDS.3426, Pseudomonas_E_iridis_S13_bc10__testmultiplegenomes.RAST.CDS.2516, Pseudomonas_E_iridis_S13_bc10__testmultiplegenomes.RAST.CDS.3834, Pseudomonas_E_iridis_S13_bc10__testmultiplegenomes.RAST.CDS.2815, Pseudomonas_E_iridis_S13_bc10__testmultiplegenomes.RAST.CDS.3081, Pseudomonas_E_iridis_S13_bc10__testmultiplegenomes.RAST.CDS.3441